# 2-Oxocarboxylic acid metabolism - Ornithinimicrobium cryptoxanthini
KEGG pathway ocp01210
Organism: Ornithinimicrobium cryptoxanthini (Prokaryotes > Bacteria > Actinomycetota > Ornithinimicrobium)
Derived from the reference map by orthology, which does not show that the pathway is active here.
Class: Pathway map

Valine/isoleucine biosynthesis, pyruvate => valine / 2-oxobutanoate => isoleucine (module M00019, complete in this genome)
1) Pyruvate => (S)-2-Acetolactate. (S)-2-Acetolactate + CO2 <=> 2 Pyruvate (R00226, EC 2.2.1.6). Catalysed by acetolactate synthase I/II/III large subunit: NF557_15230; acetolactate synthase I/III small subunit: ilvN (NF557_15225).
2) (S)-2-Acetolactate <=> 3-Hydroxy-3-methyl-2-oxobutanoic acid (R05071, EC 1.1.1.86). Catalysed by ketol-acid reductoisomerase: NF557_13265, ilvC (NF557_15220).
3) 3-Hydroxy-3-methyl-2-oxobutanoic acid => (R)-2,3-Dihydroxy-3-methylbutanoate. (R)-2,3-Dihydroxy-3-methylbutanoate + NADP+ <=> 3-Hydroxy-3-methyl-2-oxobutanoic acid + NADPH + H+ (R04440, EC 1.1.1.86). Catalysed by ketol-acid reductoisomerase: NF557_13265, ilvC.
Alternative to steps 2-3: (S)-2-Acetolactate => (R)-2,3-Dihydroxy-3-methylbutanoate. (R)-2,3-Dihydroxy-3-methylbutanoate + NADP+ <=> (S)-2-Acetolactate + NADPH + H+ (R04439, EC 1.1.1.86). Catalysed by ketol-acid reductoisomerase: NF557_13265, ilvC.
4) (R)-2,3-Dihydroxy-3-methylbutanoate => 3-Methyl-2-oxobutanoic acid. (R)-2,3-Dihydroxy-3-methylbutanoate <=> 3-Methyl-2-oxobutanoic acid + H2O (R04441, EC 4.2.1.9). Catalysed by dihydroxy-acid dehydratase: ilvD (NF557_15215).
5) 3-Methyl-2-oxobutanoic acid <=> L-Valine. L-Valine + 2-Oxoglutarate <=> 3-Methyl-2-oxobutanoic acid + L-Glutamate (R01214, EC 2.6.1.42). Catalysed by branched-chain amino acid aminotransferase: NF557_07730, NF557_13260.
6) New starting compound: 2-Oxobutanoate => (S)-2-Aceto-2-hydroxybutanoate. Pyruvate + 2-Oxobutanoate <=> (S)-2-Aceto-2-hydroxybutanoate + CO2 (R08648, EC 2.2.1.6). Catalysed by acetolactate synthase I/II/III large subunit: NF557_15230; acetolactate synthase I/III small subunit: ilvN.
7) (S)-2-Aceto-2-hydroxybutanoate <=> (R)-3-Hydroxy-3-methyl-2-oxopentanoate (R05069, EC 1.1.1.86). Catalysed by ketol-acid reductoisomerase: NF557_13265, ilvC.
8) (R)-3-Hydroxy-3-methyl-2-oxopentanoate => (R)-2,3-Dihydroxy-3-methylpentanoate. (R)-2,3-Dihydroxy-3-methylpentanoate + NADP+ <=> (R)-3-Hydroxy-3-methyl-2-oxopentanoate + NADPH + H+ (R05068, EC 1.1.1.86). Catalysed by ketol-acid reductoisomerase: NF557_13265, ilvC.
9) (R)-2,3-Dihydroxy-3-methylpentanoate => (S)-3-Methyl-2-oxopentanoic acid. (R)-2,3-Dihydroxy-3-methylpentanoate <=> (S)-3-Methyl-2-oxopentanoic acid + H2O (R05070, EC 4.2.1.9). Catalysed by dihydroxy-acid dehydratase: ilvD.
10) (S)-3-Methyl-2-oxopentanoic acid <=> L-Isoleucine. L-Isoleucine + 2-Oxoglutarate <=> (S)-3-Methyl-2-oxopentanoic acid + L-Glutamate (R02199, EC 2.6.1.42). Catalysed by branched-chain amino acid aminotransferase: NF557_07730, NF557_13260.

Citrate cycle, first carbon oxidation, oxaloacetate => 2-oxoglutarate (module M00010, complete in this genome)
1) Oxaloacetate + Acetyl-CoA => Citrate. Citrate + CoA <=> Acetyl-CoA + H2O + Oxaloacetate (R00351, EC 2.3.3.1). Catalysed by citrate synthase: NF557_04085.
2) Citrate => Isocitrate. Citrate <=> cis-Aconitate + H2O (R01325, EC 4.2.1.3). Catalysed by aconitate hydratase: NF557_06955. Then: Isocitrate <=> cis-Aconitate + H2O (R01900, EC 4.2.1.3). Catalysed by aconitate hydratase: NF557_06955. Alternatively: Citrate <=> Isocitrate (R01324, EC 4.2.1.3). Catalysed by aconitate hydratase: NF557_06955.
3) Isocitrate => 2-Oxoglutarate. Isocitrate + NADP+ <=> Oxalosuccinate + NADPH + H+ (R01899, EC 1.1.1.42). Catalysed by isocitrate dehydrogenase: NF557_04590. Then: Oxalosuccinate <=> 2-Oxoglutarate + CO2 (R00268, EC 1.1.1.42). Catalysed by isocitrate dehydrogenase: NF557_04590. Alternatively: Isocitrate + NADP+ <=> 2-Oxoglutarate + CO2 + NADPH + H+ (R00267, EC 1.1.1.42). Catalysed by isocitrate dehydrogenase: NF557_04590.

Leucine biosynthesis, 2-oxoisovalerate => 2-oxoisocaproate (module M00432, complete in this genome)
1) 3-Methyl-2-oxobutanoic acid + Acetyl-CoA => alpha-Isopropylmalate. alpha-Isopropylmalate + CoA <=> Acetyl-CoA + 3-Methyl-2-oxobutanoic acid + H2O (R01213, EC 2.3.3.13). Catalysed by 2-isopropylmalate synthase: leuA (NF557_14125).
2) alpha-Isopropylmalate => (2R,3S)-3-Isopropylmalate. alpha-Isopropylmalate <=> 2-Isopropylmaleate + H2O (R03968, EC 4.2.1.33). Catalysed by 3-isopropylmalate/(R)-2-methylmalate dehydratase large subunit: leuC (NF557_14110); 3-isopropylmalate/(R)-2-methylmalate dehydratase small subunit: leuD (NF557_14115). Then: (2R,3S)-3-Isopropylmalate <=> 2-Isopropylmaleate + H2O (R04001, EC 4.2.1.33). Catalysed by 3-isopropylmalate/(R)-2-methylmalate dehydratase large subunit: leuC; 3-isopropylmalate/(R)-2-methylmalate dehydratase small subunit: leuD.
3) (2R,3S)-3-Isopropylmalate => 4-Methyl-2-oxopentanoate. (2R,3S)-3-Isopropylmalate + NAD+ <=> (2S)-2-Isopropyl-3-oxosuccinate + NADH + H+ (R04426, EC 1.1.1.85). Catalysed by 3-isopropylmalate dehydrogenase: NF557_14105. Then: 4-Methyl-2-oxopentanoate + CO2 <=> (2S)-2-Isopropyl-3-oxosuccinate (R01652). Non-enzymatic.

Isoleucine biosynthesis, pyruvate => 2-oxobutanoate (module M00535, partly present)
1) Pyruvate => (R)-2-Methylmalate. Reaction R07399. No gene is listed for this step.
2) (R)-2-Methylmalate => 2-Methylmaleate. (R)-2-Methylmalate <=> 2-Methylmaleate + H2O (R03896, EC 4.2.1.35). Catalysed by 3-isopropylmalate/(R)-2-methylmalate dehydratase large subunit: leuC; 3-isopropylmalate/(R)-2-methylmalate dehydratase small subunit: leuD.
3) 2-Methylmaleate => D-erythro-3-Methylmalate. 2-Methylmaleate + H2O <=> D-erythro-3-Methylmalate (R03898, EC 4.2.1.35). Catalysed by 3-isopropylmalate/(R)-2-methylmalate dehydratase large subunit: leuC; 3-isopropylmalate/(R)-2-methylmalate dehydratase small subunit: leuD.
4) D-erythro-3-Methylmalate => 2-Oxobutanoate. 2-Oxobutanoate + CO2 + NADH + H+ <=> D-erythro-3-Methylmalate + NAD+ (R00994, EC 1.1.1.85). Catalysed by 3-isopropylmalate dehydrogenase: NF557_14105.

Further reactions
N-Acetylornithine => L-Ornithine. N-Acetylornithine + H2O <=> Acetate + L-Ornithine (R00669, EC 3.5.1.16). Catalysed by acetylornithine deacetylase: NF557_06660.
L-Aspartate => 4-Phospho-L-aspartate. ATP + L-Aspartate <=> ADP + 4-Phospho-L-aspartate (R00480, EC 2.7.2.4). Catalysed by aspartate kinase: NF557_12190.
4-Phospho-L-aspartate => L-Aspartate 4-semialdehyde. L-Aspartate 4-semialdehyde + Orthophosphate + NADP+ <=> 4-Phospho-L-aspartate + NADPH + H+ (R02291, EC 1.2.1.11). Catalysed by aspartate-semialdehyde dehydrogenase: NF557_12195.
2-Oxoglutarate <=> L-Glutamate. L-Alanine + 2-Oxoglutarate <=> Pyruvate + L-Glutamate (R00258, EC 2.6.1.2). Catalysed by alanine-synthesizing transaminase: NF557_04365.
Links 2-Oxoglutarate + L-Phenylalanine and L-Glutamate + Phenylpyruvate. L-Phenylalanine + 2-Oxoglutarate <=> Phenylpyruvate + L-Glutamate (R00694, EC 2.6.1.1). Catalysed by aspartate aminotransferase: NF557_03500, NF557_05450.
Links 2-Oxoglutarate + L-Tyrosine and L-Glutamate + 3-(4-Hydroxyphenyl)pyruvate. L-Tyrosine + 2-Oxoglutarate <=> 3-(4-Hydroxyphenyl)pyruvate + L-Glutamate (R00734, EC 2.6.1.1). Catalysed by aspartate aminotransferase: NF557_03500, NF557_05450.
2-Oxoglutarate => Succinyl-CoA. 2 Reduced ferredoxin + Succinyl-CoA + CO2 + 2 H+ <=> 2 Oxidized ferredoxin + 2-Oxoglutarate + CoA (R01197, EC 1.2.7.11, 1.2.7.3). Catalysed by 2-oxoglutarate/2-oxoacid ferredoxin oxidoreductase subunit alpha: NF557_03235; 2-oxoglutarate/2-oxoacid ferredoxin oxidoreductase subunit beta: NF557_03230.
2-Oxoglutarate => Succinyl-CoA. 2-Oxoglutarate + CoA + NAD+ <=> Succinyl-CoA + CO2 + NADH + H+ (R08549, EC 1.2.1.105). Catalysed by dihydrolipoyl dehydrogenase: lpdA (NF557_06325), lpdA (NF557_15245); multifunctional 2-oxoglutarate metabolism enzyme: NF557_14050.
2-Oxoadipate => Glutaryl-CoA. 2-Oxoadipate + CoA + NAD+ <=> Glutaryl-CoA + CO2 + NADH + H+ (R01933, EC 1.2.1.-). Catalysed by dihydrolipoyl dehydrogenase: lpdA.
2-Oxoadipate <=> L-2-Aminoadipate. L-2-Aminoadipate + 2-Oxoglutarate <=> 2-Oxoadipate + L-Glutamate (R01939, EC 2.6.1.39). Catalysed by 2-aminoadipate transaminase: NF557_06665.
Pyruvate => Acetyl-CoA. Pyruvate + CoA + NAD+ <=> Acetyl-CoA + CO2 + NADH + H+ (R00209, EC 1.2.1.104). Catalysed by pyruvate dehydrogenase E1 component: aceE (NF557_10370); dihydrolipoyl dehydrogenase: lpdA; pyruvate dehydrogenase E2 component (dihydrolipoyllysine-residue acetyltransferase): sucB (NF557_06320).
Pyruvate => Acetyl-CoA. 2 Reduced ferredoxin + Acetyl-CoA + CO2 + 2 H+ <=> 2 Oxidized ferredoxin + Pyruvate + CoA (R01196, EC 1.2.7.11). Catalysed by 2-oxoglutarate/2-oxoacid ferredoxin oxidoreductase subunit alpha: NF557_03235; 2-oxoglutarate/2-oxoacid ferredoxin oxidoreductase subunit beta: NF557_03230.
3-Methyl-2-oxobutanoic acid => 2-Methylpropanoyl-CoA. 3-Methyl-2-oxobutanoic acid + CoA + NAD+ <=> 2-Methylpropanoyl-CoA + CO2 + NADH + H+ (R01210, EC 1.2.1.25). Catalysed by 2-oxoisovalerate dehydrogenase E1 component subunit alpha: pdhA (NF557_00875), pdhA (NF557_16300); 2-oxoisovalerate dehydrogenase E1 component subunit beta: NF557_00880, NF557_16305; dihydrolipoyl dehydrogenase: lpdA; 2-oxoisovalerate dehydrogenase E2 component (dihydrolipoyl transacylase): NF557_00885, NF557_16310.
2-Oxobutanoate <=> (S)-2-Aminobutanoate. (S)-2-Aminobutanoate + 2-Oxoglutarate <=> 2-Oxobutanoate + L-Glutamate (R10991, EC 2.6.1.42). Catalysed by branched-chain amino acid aminotransferase: NF557_07730, NF557_13260.
(S)-3-Methyl-2-oxopentanoic acid => (S)-2-Methylbutanoyl-CoA. (S)-3-Methyl-2-oxopentanoic acid + CoA + NAD+ <=> (S)-2-Methylbutanoyl-CoA + CO2 + NADH + H+ (R03171, EC 1.2.1.25). Catalysed by 2-oxoisovalerate dehydrogenase E1 component subunit alpha: pdhA; 2-oxoisovalerate dehydrogenase E1 component subunit beta: NF557_00880, NF557_16305; dihydrolipoyl dehydrogenase: lpdA; 2-oxoisovalerate dehydrogenase E2 component (dihydrolipoyl transacylase): NF557_00885, NF557_16310.
Oxaloacetate <=> L-Aspartate. L-Aspartate + 2-Oxoglutarate <=> Oxaloacetate + L-Glutamate (R00355, EC 2.6.1.1). Catalysed by aspartate aminotransferase: NF557_03500, NF557_05450.
alpha-Isopropylmalate => (2R,3S)-3-Isopropylmalate. (2R,3S)-3-Isopropylmalate <=> alpha-Isopropylmalate (R10170, EC 4.2.1.33). Catalysed by 3-isopropylmalate/(R)-2-methylmalate dehydratase large subunit: leuC; 3-isopropylmalate/(R)-2-methylmalate dehydratase small subunit: leuD.
(2R,3S)-3-Isopropylmalate => 4-Methyl-2-oxopentanoate. (2R,3S)-3-Isopropylmalate + NAD+ <=> 4-Methyl-2-oxopentanoate + CO2 + NADH + H+ (R10052, EC 1.1.1.85). Catalysed by 3-isopropylmalate dehydrogenase: NF557_14105.
4-Methyl-2-oxopentanoate <=> L-Leucine. L-Leucine + 2-Oxoglutarate <=> 4-Methyl-2-oxopentanoate + L-Glutamate (R01090, EC 2.6.1.42). Catalysed by branched-chain amino acid aminotransferase: NF557_07730, NF557_13260.
4-Methyl-2-oxopentanoate => 3-Methylbutanoyl-CoA. 4-Methyl-2-oxopentanoate + CoA + NAD+ <=> 3-Methylbutanoyl-CoA + CO2 + NADH + H+ (R01651, EC 1.2.1.25). Catalysed by 2-oxoisovalerate dehydrogenase E1 component subunit alpha: pdhA; 2-oxoisovalerate dehydrogenase E1 component subunit beta: NF557_00880, NF557_16305; dihydrolipoyl dehydrogenase: lpdA; 2-oxoisovalerate dehydrogenase E2 component (dihydrolipoyl transacylase): NF557_00885, NF557_16310.
L-Alanine <=> Pyruvate. L-Alanine + Glyoxylate <=> Pyruvate + Glycine (R00369, EC 2.6.1.-). Catalysed by 2-aminoadipate transaminase: NF557_06665.
2-(2'-Methylthio)ethylmalic acid <=> 3-(2'-Methylthio)ethylmalic acid (R08620, EC 4.2.1.170). Catalysed by 3-isopropylmalate/(R)-2-methylmalate dehydratase large subunit: leuC.
Links 2-Oxo-5-methylthiopentanoic acid and Homomethionine. 2-Oxo-5-methylthiopentanoic acid + L-Amino acid <=> Homomethionine + 2-Oxo acid (R08622, EC 2.6.1.-). Catalysed by branched-chain amino acid aminotransferase: NF557_07730, NF557_13260.
2-(3'-Methylthio)propylmalic acid <=> 3-(3'-Methylthio)propylmalic acid (R08624, EC 4.2.1.170). Catalysed by 3-isopropylmalate/(R)-2-methylmalate dehydratase large subunit: leuC.
Links 2-Oxo-6-methylthiohexanoic acid and Dihomomethionine. 2-Oxo-6-methylthiohexanoic acid + L-Amino acid <=> Dihomomethionine + 2-Oxo acid (R08626, EC 2.6.1.-). Catalysed by branched-chain amino acid aminotransferase: NF557_07730, NF557_13260.
2-(4'-Methylthio)butylmalic acid <=> 3-(4'-Methylthio)butylmalic acid (R08628, EC 4.2.1.170). Catalysed by 3-isopropylmalate/(R)-2-methylmalate dehydratase large subunit: leuC.
2-(5'-Methylthio)pentylmalic acid <=> 3-(5'-Methylthio)pentylmalic acid (R08634, EC 4.2.1.170). Catalysed by 3-isopropylmalate/(R)-2-methylmalate dehydratase large subunit: leuC.
2-(6'-Methylthio)hexylmalic acid <=> 3-(6'-Methylthio)hexylmalic acid (R08641, EC 4.2.1.170). Catalysed by 3-isopropylmalate/(R)-2-methylmalate dehydratase large subunit: leuC.
2-(7'-Methylthio)heptylmalic acid <=> 3-(7'-Methylthio)heptylmalic acid (R08645, EC 4.2.1.170). Catalysed by 3-isopropylmalate/(R)-2-methylmalate dehydratase large subunit: leuC.

Modules complete in this genome
Valine/isoleucine biosynthesis, pyruvate => valine / 2-oxobutanoate => isoleucine (M00019)
Citrate cycle, first carbon oxidation, oxaloacetate => 2-oxoglutarate (M00010)
Citrate cycle, second carbon oxidation, 2-oxoglutarate => oxaloacetate (M00011)
Leucine biosynthesis, 2-oxoisovalerate => 2-oxoisocaproate (M00432)
Pyruvate oxidation, pyruvate => acetyl-CoA (M00307)
